Pathway: Oxidative phosphorylation - Xanthomonas oryzae pv. oryzae PXO99A
KEGG pathway xop00190
Organism: Xanthomonas oryzae pv. oryzae PXO99A (Prokaryotes > Bacteria > other Gammaproteobacteria > Xanthomonas)
Projected from a reference pathway through KEGG orthologs, so not all of it need apply to this organism.
Class: Metabolism > Energy metabolism

[Reactions]
Ubiquinone + NADH + H+ => Ubiquinol + NAD+. Ubiquinone + NADH + H+ + 4 H+ <=> Ubiquinol + NAD+ + 4 H+ (R11945, EC 7.1.1.2). Catalysed by NADH-quinone oxidoreductase subunit A: PXO_01287; NADH-quinone oxidoreductase subunit B: PXO_01288; NADH-quinone oxidoreductase subunit C: PXO_01289.

[Compounds on the reference map, across all species]
H2O; ATP; NAD+; NADH; Oxygen; ADP; Orthophosphate; Diphosphate; Succinate; FMN; H+; Fumarate; Ubiquinol; Ubiquinone; Cytochrome c; Triphosphate

[Modules complete in this genome]
NADH:quinone oxidoreductase, prokaryotes (M00144)
Succinate dehydrogenase, prokaryotes (M00149)
Cytochrome bc1 complex respiratory unit (M00151)
Cytochrome c oxidase, prokaryotes (M00155)
Cytochrome o ubiquinol oxidase (M00417)
F-type ATPase, prokaryotes and chloroplasts (M00157)
